sucrose degradation IV (sucrose phosphorylase) in an organism or community that the file does not name
Subsystem of PC (cumbof/muODE), a genome-scale metabolic model of an organism or community that the file does not name. It holds 12 reactions and 4 genes.

1. ATP:D-fructose 6-phosphotransferase, EC 2.7.1.1, 2.7.1.2
   ATP + D-Fructose => H+ + ADP + D-fructose-6-phosphate  (cytosol)
   Genes: CP102288_1_376

2. D-glucose-6-phosphate aldose-ketose-isomerase, EC 5.3.1.9
   D-glucose-6-phosphate <=> D-fructose-6-phosphate  (cytosol)
   Genes: CP102288_1_1556 or CP102288_1_175

3. beta-D-Glucose 6-phosphate ketol-isomerase, EC 5.3.1.9
   beta-D-Glucose 6-phosphate <=> D-fructose-6-phosphate  (cytosol)
   Genes: CP102288_1_1556 or CP102288_1_175

4. alpha-D-Glucose 1-phosphate 1,6-phosphomutase, EC 5.4.2.2
   Glucose-1-phosphate <=> D-glucose-6-phosphate  (cytosol)
   Genes: CP102288_1_566

5. alpha-D-Glucose 6-phosphate ketol-isomerase, EC 5.3.1.9
   D-glucose-6-phosphate <=> beta-D-Glucose 6-phosphate  (cytosol)
   Genes: CP102288_1_1556 or CP102288_1_175

6. alpha-D-glucose 1,6-phosphomutase, EC 5.4.2.2
   Glucose-1-phosphate <=> beta-D-Glucose 6-phosphate  (cytosol)
   Genes: CP102288_1_566

7. D-Ribose 1,5-phosphomutase, EC 5.4.2.2
   Ribose 1-phosphate <=> ribose-5-phosphate  (cytosol)
   Genes: CP102288_1_566

8. alpha-D-Hexose 1-phosphate 1,6-phosphomutase, EC 5.4.2.2
   alpha-D-Hexose 1-phosphate <=> alpha-D-Hexose 6-phosphate  (cytosol)
   Genes: CP102288_1_566

9. ATP:D-fructose 6-phosphotransferase, EC 2.7.1.1, 2.7.1.2
   ATP + D-Fructose => H+ + ADP + 6-O-phosphonato-beta-D-fructofuranose  (cytosol)
   Genes: CP102288_1_376

10. alpha-D-Glucose 6-phosphate ketol-isomerase, EC 5.3.1.9
   6-O-phosphonato-alpha-D-glucopyranose <=> 6-O-phosphonato-beta-D-fructofuranose  (cytosol)
   Genes: CP102288_1_1556 or CP102288_1_175

11. D-Ribose 1,5-phosphomutase, EC 5.4.2.2
   Ribose 1-phosphate <=> alpha-D-Ribose 5-phosphate  (cytosol)
   Genes: CP102288_1_566

12. ATP:D-fructose 6-phosphotransferase, EC 2.7.1.1, 2.7.1.2
   ATP + FRUCTOSE => H+ + ADP + 6-O-phosphonato-beta-D-fructofuranose  (cytosol)
   Genes: CP102288_1_376

Genes: CP102288_1_376, CP102288_1_1556, CP102288_1_175, CP102288_1_566